One subsystem of SRR9220722.asm1 (Gibbons-Lab/2021_microbiome_course_data), a genome-scale metabolic model of an organism or community that the file does not name: 8 reactions and 8 genes.
The model file names no subsystems; reactions are grouped by the subsystem or pathway that their identifiers have in BiGG, VMH, KEGG or MetaCyc, so a group may be only a fragment of its pathway.

1. Anthranilate synthase 2, EC 4.1.3.27
   Chorismate + Ammonium -> Anthranilate + H2O + H+ + Pyruvate  (cytosol)
   Genes: k141_29_11 or k141_59_191 or (k141_29_10 and k141_29_11) or (k141_29_11 and k141_59_191)

2. Prephenate transaminase
   L-Glutamate + H+ + Prephenate <-> L-Arogenate + 2-Oxoglutarate  (cytosol)
   Genes: k141_174_146

3. L-Arogenate hydro-lyase, EC 4.2.1.51, 4.2.1.91
   L-Arogenate -> CO2 + H2O + L-Phenylalanine  (cytosol)
   Genes: k141_169_6

4. Phenylalanine racemase
   L-Phenylalanine <-> D-phenylalanine + 2 H+  (cytosol)

5. Quinate dehydrogenase  pyrroloquinoline quinone, EC 1.1.5.8, 1.1.99.25
   Pyrroloquinoline-quinone + Quinate <-> 3-Dehydroquinate + Reduced pyrroloquinoline-quinone  (cytosol)
   Genes: k141_169_287

6. Quinate dehydrogenase  NADP
   NADP+ + Quinate <-> 3-Dehydroquinate + H+ + NADPH  (cytosol)
   Genes: k141_15_45

7. QSDH
   Pyrroloquinoline-quinone + Shikimate <-> 3-Dehydroshikimate + Reduced pyrroloquinoline-quinone  (cytosol)
   Genes: k141_169_287

8. SKDH_1
   3-Dehydroshikimate + H+ + NADH -> NAD+ + Shikimate  (cytosol)
   Genes: k141_166_81

Subsystem: Phenylalanine, tyrosine and tryptophan biosynthesis